One subsystem of Path2Models BMID000000140763, a genome-scale metabolic model of Salinispora arenicola (strain CNS-205): 3 reactions and 2 genes.
The model assigns no subsystems; reactions are grouped by the KEGG pathway of their KEGG reaction, so a group may be only a fragment of its pathway. Arrows are two-way because the pipeline did not curate directions.

1. 3alpha,7alpha-dihydroxy-5beta-cholestanoyl-CoA 25-epimerase, EC 5.1.99.4
   (25R)-3alpha,7alpha-dihydroxy-5beta-cholestan-26-oyl-CoA(4-) ⇌ (25S)-3α,7α-dihydroxy-5β-cholestanoyl-CoA  (intracellular)
   Genes: Sare_2266

2. 3alpha,7alpha,12alpha-trihydroxy-5beta-cholestan-26-oyl-CoA 25-epimerase, EC 5.1.99.4
   (25R)-3alpha,7alpha,12alpha-trihydroxy-5beta-cholestan-26-oyl-CoA(4-) ⇌ (25S)-3α,7α,12α-trihydroxy-5β-cholestanoyl-CoA  (intracellular)
   Genes: Sare_2266

3. 3alpha,7alpha,24-trihydroxy-5beta-cholestanoyl-CoA hydro-lyase [3alpha,7alpha-dihydroxy-5beta-cholest-24-enoyl-CoA-forming], EC 4.2.1.107
   H2O + (24E)-3α,7α-dihydroxy-5β-cholest-24-enoyl-CoA ⇌ (24R,25R)-3α,7α,24-trihydroxy-5β-cholestanoyl CoA  (intracellular)
   Genes: MetaCyc_GH66_2920_MONOMER

Subsystem: Primary bile acid biosynthesis